mut-medium (babakml/FBA_perturbation): Reactions with no subsystem (part 1 of 2)
Organism: an organism or community that the file does not name
255 reactions and 179 genes.

- → Pyridoxamine in the extracellular space. Pyridoxamine exchange, encoded by unknown gene.
- bot + ATP ⇌ ADP + bp in the cytosol. butyrate kinase (EC 2.7.2.7), encoded by EF1662.
- Phosphate + Butanoyl-CoA ⇌ bp + Coenzyme A in the cytosol. phosphate butyryltransferase (EC 2.3.1.19), encoded by EF1663.
- → Adenine in the extracellular space. Adenine exchange, encoded by unknown gene.
- Ammonium ⇌ in the extracellular space. Ammonium exchange, encoded by unknown gene.
- 2mbut → in the extracellular space. 2-methyl-butanoate exchange, encoded by unknown gene.
- H+ + L-Aspartate → CO2 + L-Alanine in the cytosol. aspartate 1-decarboxylase (EC 4.1.1.12), encoded by EF1037.
- L-Serine + Pyruvate ⇌ L-Alanine + Hydroxypyruvate in the cytosol. serine--pyruvate transaminase (EC 2.6.1.51), encoded by EF2994.
- L-Alanine + Pyridoxal ⇌ Pyruvate + H+ + Pyridoxamine in the cytosol. alanine transaminase, encoded by unknown gene.
- sephchc ⇌ shchc + Pyruvate in the cytosol. SHCHC synthase (EC 4.2.99.20), encoded by EF0449.
- D 4 Hydroxy 2 oxoglutarate ⇌ Pyruvate + oac in the cytosol. 4-hydroxy-2-oxoglutarate aldolase (EC 4.1.3.16), encoded by EF0423 or EF3134 or EF2266.
- L-Malate + Nicotinamide adenine dinucleotide ⇌ Pyruvate + Nicotinamide adenine dinucleotide - reduced + CO2 in the cytosol. malic enzyme (NAD) (EC 1.1.1.38), encoded by EF3316 or EF1206.
- Pyruvate + Glyceraldehyde 3-phosphate ⇌ 2-Dehydro-3-deoxy-D-gluconate 6-phosphate in the cytosol. 2-dehydro-3-deoxy-phosphogluconate aldolase (EC 4.1.2.14), encoded by EF0423 or EF3134 or EF2266.
- shchc ⇌ H2O + osb in the cytosol. O-succinylbenzoate synthase (EC 4.2.1.113), encoded by EF0450 or EF1511.
- osb + ATP + Coenzyme A ⇌ Diphosphate + osbcoa + AMP in the cytosol. O-succinylbenzoate—CoA ligase (EC 6.2.1.26), encoded by EF0446.
- 3-Methyl-2-oxobutanoate + Nicotinamide adenine dinucleotide + Coenzyme A ⇌ CO2 + ibutcoa + Nicotinamide adenine dinucleotide - reduced in the cytosol. valineIsobutanoate degradation for energy 1, encoded by unknown gene.
- ibutcoa + Phosphate ⇌ Coenzyme A + ibutp in the cytosol. valineIsobutanoate degradation for energy 2, encoded by unknown gene.
- ibutp + ADP → ibut + ATP in the cytosol. valineIsobutanoate degradation for energy 3, encoded by unknown gene.
- L-Alanine ⇌ in the extracellular space. L-Alanine exchange, encoded by unknown gene.
- H2O + L-Lactaldehyde + Nicotinamide adenine dinucleotide ⇌ L-Lactate + 2 H+ + Nicotinamide adenine dinucleotide - reduced in the cytosol. lactaldehyde dehydrogenase, encoded by unknown gene.
- H2O + acmam6p ⇌ L-Lactate + N-Acetyl-D-glucosamine 6-phosphate in the cytosol. N-acetylmuramic acid 6-phosphate etherase (EC 4.2.1.126), encoded by EF0459 or EF2436.
- → Guanine in the extracellular space. Guanine exchange, encoded by unknown gene.
- Chorismate ⇌ Isochorismate in the cytosol. isochorismate synhtase (EC 5.4.4.2), encoded by EF0447.
- 2-Oxoglutarate + H+ + Isochorismate ⇌ CO2 + sephchc in the cytosol. SEPHCHC synthase (EC 2.2.1.9), encoded by EF0448.
- → Thymidine in the extracellular space. Thymidine exchange, encoded by unknown gene.
- 2-phenylethylamine (2phea_c) ⇌ 2-phenylethylamine (2phea_e) in the cell. 2-phenylethylamine transporter, encoded by unknown gene.
- L-Ribulose 5-phosphate ⇌ L-Xylulose 5-phosphate in the cytosol. L-ribulose 5-phosphate 3-epimerase, encoded by EF3118 or EF1130.
- 3hlg6p ⇌ CO2 + L-Xylulose 5-phosphate in the cytosol. 3-dehydro-L-gluonate 6-phosphate decarboxylase (EC 4.1.1.85), encoded by EF1129.
- 2 Acetyl-CoA → Acetoacetyl-CoA + Coenzyme A in the cytosol. acetyl-CoA C-acetyltransferase (EC 2.3.1.9), encoded by EF1364.
- L-Tryptophan ⇌ in the extracellular space. L-Tryptophan exchange, encoded by unknown gene.
- Glycine ⇌ in the extracellular space. Glycine exchange, encoded by unknown gene.
- L-Methionine ⇌ in the extracellular space. L-Methionine exchange, encoded by unknown gene.
- L-Arginine ⇌ in the extracellular space. L-Arginine exchange, encoded by unknown gene.
- Nicotinamide adenine dinucleotide phosphate + 6-Phospho-D-gluconate → CO2 + Nicotinamide adenine dinucleotide phosphate - reduced + D-Ribulose 5-phosphate in the cytosol. phosphogluconate dehydrogenase (EC 1.1.1.44), encoded by EF1049 or EF1606 or EF0291 or EF3142 or EF1411 or EF1238 or EF0271 or EF1243.
- bal + Nicotinamide adenine dinucleotide + Coenzyme A ⇌ Butanoyl-CoA + H+ + Nicotinamide adenine dinucleotide - reduced in the cytosol. acetaldehyde dehydrogenase (bifunctional butanal) (EC 1.2.1.10), encoded by EF0900.
- L-Glutamine ⇌ in the extracellular space. L-Glutamine exchange, encoded by unknown gene.
- 83 H2O + 83 UDPglucose → 82 UDP + UMP + dextran + 84 H+ in the cytosol. Dextran presumable PS in envelop EFA, encoded by EF2150.
- 0.001 dextran + 0.027 EPA_PS + 0.378 CPS1_PS ⇌ 0.406 CPS_EFA in the cytosol. synthesis of capsule and wall PS, encoded by unknown gene.
- 0.01378 WTA_EFA + 1e-05 PreZ + 0.0002 Coenzyme A + 0.1462 PG_EFA + 0.1294 CPS_EFA + 0.00243 PROT_LPL_v6_0 + 27.2 ATP + 0.000625 pg_LPL + 0.00013 LTA_EFA + 1e-05 Biotin + 0.0002 Undecaprenyl diphosphate + 0.0002 Nicotinamide adenine dinucleotide + 0.000617 DNA_LPL + 0.002784 RNA_LPL + 1e-05 Thiamine diphosphate + 27.2 H2O + 1e-05 5,6,7,8-Tetrahydrofolate + 1.8e-05 clpn_LPL + 1e-06 Pyridoxal 5'-phosphate + 0.000164 alapg_LPL → 27.2 ADP + 27.2 Phosphate + 27.2 H+ in the cytosol. biomass equation LPL specific, encoded by unknown gene.
- L-Phenylalanine ⇌ in the extracellular space. L-Phenylalanine exchange, encoded by unknown gene.
- 2-Oxoglutarate + L-Aspartate ⇌ L-Glutamate + Oxaloacetate in the cytosol. aspartate transaminase (EC 2.6.1.1), encoded by EF2372.
- L-Glutamate + 4 D-Alanine + L-Lysine + WTA → WTA_EFA in the cytosol. Wall Teichoic Acid Modification, encoded by EF2746 and EF2747 and EF2748 and EF2749.
- L-Glutamyl-tRNA(Glu) + L-Glutamine + H2O + ATP ⇌ L-Glutamate + ADP + Phosphate + L-Glutaminyl-tRNA(Gln) + H+ in the cytosol. glutamyl-tRNA(Gln):L-glutamine amido-ligase (ADP-forming) (EC 6.3.5.-), encoded by EF0726 and EF0724 and EF0725.
- H2O + L-Glutaminyl-tRNA(Gln) → L-Glutamine + TRNA (Glu) in the cytosol. aminoacyl-tRNA hydrolase (L-glutamine), encoded by unknown gene.
- L-Aspartyl-tRNA(Asp) + L-Glutamine + H2O + ATP → L-Glutamate + L-Asparaginyl-tRNA(Asn) + Phosphate + ADP + H+ in the cytosol. aspartyl-tRNA(Asn):L-glutamine amido-ligase (ADP-forming) (EC 6.3.5.6), encoded by EF0726 and EF0724 and EF0725.
- H2O + L-Asparaginyl-tRNA(Asn) → L-Asparagine + TRNA Asn C10H17O10PR2 in the cytosol. aminoacyl-tRNA hydrolase (L-asparagine), encoded by unknown gene.
- 0.011 L-Cysteinyl-tRNA(Cys) + 0.06 L-Aspartyl-tRNA(Asp) + 0.04 L-Prolyl-tRNA(Pro) + 0.006 L-Tryptophanyl-tRNA(Trp) + 0.306 ATP + 0.056 L-Seryl-tRNA(Ser) + 2 GTP + 0.064 L-Threonyl-tRNA(Thr) + 2.306 H2O + 0.043 L-Isoleucyl-tRNA(Ile) + 0.083 L-Glutaminyl-tRNA(Gln) + 0.125 L-Alanyl-tRNA(Ala) + 0.034 L-Phenylalanyl-tRNA(Phe) + 0.023 L-Glutamyl-tRNA(Glu) + 0.04 L-Arginyl-tRNA(Arg) + 0.06 L-Valyl-tRNA(Val) + 0.078 L-Leucyl-tRNA(Leu) + 0.022 L-Methionyl-tRNA (Met) + 0.028 L-Tyrosyl-tRNA(Tyr) + 0.017 L-Histidyl-tRNA(His) + 0.084 Glycyl-tRNA(Gly) + 0.06 L-Asparaginyl-tRNA(Asn) + 0.066 L-Lysine-tRNA (Lys) → 0.011 TRNA(Cys) + 0.04 TRNA(Arg) + 0.04 TRNA(Pro) + 0.006 TRNA(Trp) + 0.066 TRNA(Lys) + 0.064 TRNA(Thr) + 0.017 TRNA(His) + 0.06 TRNA Asn C10H17O10PR2 + 0.034 TRNA(Phe) + 2.306 H+ + 0.125 TRNA(Ala) + 2 GDP + 0.06 TRNA(Val) + 0.306 ADP + 0.001 PROT_LPL_v6_0 + 0.028 TRNA(Tyr) + 0.106 TRNA (Glu) + 0.022 TRNA(Met) + 2.306 Phosphate + 0.084 TRNA(Gly) + 0.056 TRNA(Ser) + 0.06 TRNA(Asp) + 0.078 TRNA(Leu) + 0.043 TRNA(Ile) in the cytosol. protein synthesis_LPL belonging to biomass version 6.0, encoded by unknown gene.
- L-Alanyl-tRNA(Ala) + uaaAglac ⇌ TRNA(Ala) + mpglac in the cytosol. UDP-N-acetylmuramoylpentapeptide-lysine-N6-alanyltransferase, encoded by EF2658.
- L-Alanyl-tRNA(Ala) + mpglac ⇌ TRNA(Ala) + mpg2lac in the cytosol. UDP-N-acetylmuramoylpentapeptide-lysine-N6-L-alanine-alanyltransferase, encoded by EF2150.
- 0.31 mpg2lac + 0.69 uaaAglac + 0.69 Undecaprenyl-diphospho-N-acetylmuramoyl-(N-acetylglucosamine)-L-alanyl-D-glutamyl-L-lysyl-D-alanyl-D-alanine + 2 H2O + 0.31 mpg2ala → PG_EFA + 2 Undecaprenyl diphosphate + D-Alanine + D-Lactate in the cytosol. peptidoglycan glycosyltransferase, encoded by (EF0680 and EF0991 and EF2857 and EF1148 and EF3129 and EF2908 and EF2476) or (EF0680 and EF0991 and EF1148 and EF3129 and EF1740 and EF2908 and EF2476).
- 7.92 D-Alanine + 0.01 LTAglc + 7.92 ATP → 7.92 Phosphate + 7.92 ADP + 0.01 LTA_EFA in the cytosol. D-Alanine lipoteichoic acid ligase (EC 6.3.2.16), encoded by EF2746 and EF2747 and EF2748 and EF2749.
- 2 D-Alanine + ATP ⇌ Phosphate + D-Alanyl-D-alanine + ADP + H+ in the cytosol. D-alanine-D-alanine ligase (reversible) (EC 6.3.2.4), encoded by EF0843.
- D-Alanyl-D-alanine + UDP-N-acetylmuramoyl-L-alanyl-D-glutamyl-L-lysine + ATP → ADP + Phosphate + H+ + UDP-N-acetylmuramoyl-L-alanyl-D-glutamyl-L-lysyl-D-alanyl-D-alanine in the cytosol. UDP-N-acetylmuramoyl-L-alanyl-D-glutamyl-L-lysyl-D-alanyl-D-alanine synthetase (EC 6.3.2.10), encoded by EF0845.
- Undecaprenyl phosphate + UDP-N-acetylmuramoyl-L-alanyl-D-glutamyl-L-lysyl-D-alanyl-D-alanine → Undecaprenyl-diphospho-N-acetylmuramoyl-L-alanyl-D-glutamyl-L-lysyl-D-alanyl-D-alanine + UMP in the cytosol. phospho-N-acetylmuramoyl-pentapeptide-transferase (L-lysine) (EC 2.7.8.13), encoded by EF0992.
- UDP-N-acetyl-D-glucosamine + Undecaprenyl-diphospho-N-acetylmuramoyl-L-alanyl-D-glutamyl-L-lysyl-D-alanyl-D-alanine → UDP + H+ + Undecaprenyl-diphospho-N-acetylmuramoyl-(N-acetylglucosamine)-L-alanyl-D-glutamyl-L-lysyl-D-alanyl-D-alanine in the cytosol. UDP-N-acetylglucosamine-N-acetylmuramyl-(pentapeptide)pyrophosphoryl-undecaprenol N-acetylglucosamine transferase (EC 2.4.1.227), encoded by EF0994.
- Undecaprenyl-diphospho-N-acetylmuramoyl-(N-acetylglucosamine)-L-alanyl-D-glutamyl-L-lysyl-D-alanyl-D-alanine + L-Alanyl-tRNA(Ala) ⇌ mpgala + TRNA(Ala) in the cytosol. UDP-N-acetylmuramoylpentapeptide-lysine-N6-alanyltransferase, encoded by EF2658.
- mpgala + L-Alanyl-tRNA(Ala) ⇌ TRNA(Ala) + mpg2ala in the cytosol. UDP-N-acetylmuramoylpentapeptide-lysine-N6-L-alanine-alanyltransferase, encoded by EF2150.
- H2O + D-Alanyl-D-alanine → 2 D-Alanine in the cytosol. D-Ala-D-Ala dipeptidase (EC 3.4.13.22), encoded by EF2293.
- D-Alanine + ATP + D-Lactate → Phosphate + alalac + ADP in the cytosol. D-alanine—(R)-lactate ligase (EC 6.1.2.1), encoded by EF2294.
- alalac + UDP-N-acetylmuramoyl-L-alanyl-D-glutamyl-L-lysine + ATP → ADP + Phosphate + uAglac + H+ in the cytosol. UDP-N-acetylmuramoyl-L-alanyl-D-glutamyl-L-lysyl-D-alanyl-D-alanine synthetase (EC 6.3.2.10), encoded by EF0845.
- Undecaprenyl phosphate + uAglac → UMP + uaAglac in the cytosol. phospho-N-acetylmuramoyl-pentapeptide-transferase (L-lysine) (EC 2.7.8.13), encoded by EF0992.
- UDP-N-acetyl-D-glucosamine + uaAglac → UDP + H+ + uaaAglac in the cytosol. UDP-N-acetylglucosamine-N-acetylmuramyl-(pentapeptide)pyrophosphoryl-undecaprenol N-acetylglucosamine transferase (EC 2.4.1.227), encoded by EF0994.
- 2-Oxoglutarate + L-Phenylalanine ⇌ L-Glutamate + Phenylpyruvate in the cytosol. phenylalanine transaminase (EC 2.6.1.5), encoded by EF1706.
- 2-Oxoglutarate + H+ + L-Methionine ⇌ L-Glutamate + 4-Methylthio-2-oxobutanoate in the cytosol. methionine transaminase (EC 2.6.1.88), encoded by EF1706.
- L-Glutamate + ATP + L-Cysteine → Gamma-L-Glutamyl-L-cysteine + Phosphate + ADP + H+ in the cytosol. glutamate-cysteine ligase (EC 6.3.2.2), encoded by EF3089.
- H+ + Prephenate ⇌ H2O + CO2 + Phenylpyruvate in the cytosol. prephenate dehydratase (EC 4.2.1.51), encoded by EF1568.
- Nicotinamide adenine dinucleotide phosphate - reduced + L-Glutamine + 2-Oxoglutarate + H+ → 2 L-Glutamate + Nicotinamide adenine dinucleotide phosphate in the cytosol. glutamate synthase (NADPH) (EC 1.4.1.13), encoded by EF2560.
- ATP + H+ + ncamrnt → Diphosphate + Nicotinamide adenine dinucleotide in the cytosol. nicotinamide-nucleotide adenylyltransferase (nicotinamide) (EC 2.7.7.18), encoded by EF2871.
- Nicotinate D-ribonucleotide + H+ + ATP → Diphosphate + Deamino-NAD+ in the cytosol. nicotinate-nucleotide adenylyltransferase (nicotinate) (EC 2.7.7.18), encoded by EF2871.
- Spermidine ⇌ in the extracellular space. Spermidine exchange, encoded by unknown gene. Closed in the default model.
- 4-Methyl-2-oxopentanoate + Nicotinamide adenine dinucleotide + Coenzyme A ⇌ CO2 + ivalcoa + Nicotinamide adenine dinucleotide - reduced in the cytosol. leucineIsovalerate degradation for energy 1, encoded by unknown gene.
- ivalcoa + Phosphate ⇌ Coenzyme A + ivalp in the cytosol. leucineIsovalerate degradation for energy 2, encoded by unknown gene.
- ivalp + ADP → Isovalerate + ATP in the cytosol. leucineIsovalerate degradation for energy 3, encoded by unknown gene.
- ATP + mev_R → ADP + H+ + R 5 Phosphomevalonate in the cytosol. mevalonate kinase (EC 2.7.1.36), encoded by EF0904.
- Succinate ⇌ in the extracellular space. Succinate exchange, encoded by unknown gene.
- H2O + Xanthosine → Xanthine + D-Ribose in the cytosol. purine nucleosidase (xanthosine) (EC 3.2.2.1), encoded by EF1921 or EF2587.
- H2O + Adenosine → Adenine + D-Ribose in the cytosol. purine nucleosidase (adenosine) (EC 3.2.2.1), encoded by EF1921 or EF2587.
- H2O + Guanosine → Guanine + D-Ribose in the cytosol. purine nucleosidase (guanosine) (EC 3.2.2.1), encoded by EF1921 or EF2587.
- → Riboflavin in the extracellular space. Riboflavin exchange, encoded by unknown gene.
- Phosphate + 6-Phospho-beta-D-glucosyl-(1,4)-D-glucose ⇌ D-Glucose 6-phosphate + D-Glucose 1-phosphate in the cytosol. cellobiose 6-phosphate phosphorylase, encoded by EF1239.
- Alpha-D-Galactose 1-phosphate + UDPglucose ⇌ UDPgalactose + D-Glucose 1-phosphate in the cytosol. UDP-glucose—hexose-1-phosphate uridylyltransferase (EC 2.7.7.12), encoded by EF1071 or EF2782.
- Phosphate + Alpha,alpha'-Trehalose 6-phosphate ⇌ D-Glucose 6-phosphate + D-Glucose 1-phosphate in the cytosol. trehalose 6-phosphate phosphorylase (EC 2.4.1.216), encoded by EF3157.
- Phosphate + mal6p ⇌ D-Glucose 6-phosphate + D-Glucose 1-phosphate in the cytosol. maltose 6-phosphate phosphorylase (EC 2.4.1.8), encoded by EF0957.
- D-Glucose 6-phosphate + Nicotinamide adenine dinucleotide phosphate ⇌ Nicotinamide adenine dinucleotide phosphate - reduced + H+ + 6-phospho-D-glucono-1,5-lactone in the cytosol. glucose 6-phosphate dehydrogenase (EC 1.1.1.49), encoded by EF1004.
- H2O + 4 UDPglucose + UDPgalactose → 4 UDP + 6 H+ + UMP + CPS1_PS in the cytosol. capsule-polysaccharide EFA presumably cps gene cluster, encoded by unknown gene.
- 2 UDP-N-acetyl-D-glucosamine + 2 uacgal + H2O + DTDPglucose + UDPgalactose + 4 dtdpddm → 11 H+ + 4 UDP + EPA_PS + UMP + 5 DTDP in the cytosol. tetraheteropolysaccharide EFA presumably epa gene cluster, encoded by EF2150.
- GTP → Diphosphate + PreZ in the cytosol. precursor Z synthase, encoded by EF1396 and EF1391 and EF1392 and EF1393.
- Thiamin monophosphate + ATP ⇌ ADP + Thiamine diphosphate in the cytosol. thiamine-phosphate kinase, encoded by unknown gene.
- gal6p ⇌ tag6p in the cytosol. galactose 6-phosphate isomerase subunit lacB (EC 5.3.1.26), encoded by EF1835 and EF1834.
- tag6p + ATP → ADP + H+ + tagbp in the cytosol. phosphofructokinase (tagatose) (EC 2.7.1.11), encoded by EF1045 or EF2265.
- tagbp ⇌ Glyceraldehyde 3-phosphate + Dihydroxyacetone phosphate in the cytosol. Tagatose-bisphosphate aldolase (EC 4.1.2.40), encoded by EF0696 or EF1807.
- Glyceraldehyde 3-phosphate + Sedoheptulose 7-phosphate ⇌ D-Erythrose 4-phosphate + D-Fructose 6-phosphate in the cytosol. transaldolase (EC 2.2.1.2), encoded by EF3304.
- D-Erythrose 4-phosphate + H2O + Phosphoenolpyruvate → 2-Dehydro-3-deoxy-D-arabino-heptonate 7-phosphate + Phosphate in the cytosol. 3-deoxy-D-arabino-heptulosonate 7-phosphate synthetase (EC 4.1.2.15), encoded by EF1562.
- L-Citrulline ⇌ in the extracellular space. Citrulline exchange, encoded by unknown gene.
- CO2 ⇌ in the extracellular space. CO2 exchange, encoded by unknown gene.
- typtamine (trpa_c) ⇌ typtamine (trpa_e) in the cell. tryptamine transporter, encoded by unknown gene.
- L-Proline ⇌ in the extracellular space. L-Proline exchange, encoded by unknown gene.
- Glycolate → in the extracellular space. Glycolate exchange, encoded by unknown gene.
- L Ornithine ⇌ in the extracellular space. Ornithine exchange, encoded by unknown gene.
- Ethanolamine ⇌ Acetaldehyde + Ammonium in the cytosol. ethanolamine deaminase (EC 4.3.1.7), encoded by EF1629 and EF1627.
- H2O + Inosine → D-Ribose + Hypoxanthine in the cytosol. purine nucleosidase (inosine) (EC 3.2.2.1), encoded by EF1921 or EF2587.
- H2O + ncamrnt ⇌ Phosphate + ncamrns in the cytosol. 3',5'-cyclic-nucleotide phosphodiesterase (nicotinamine) (EC 3.1.3.5), encoded by EF0062.
- H2O + ncamrns → D-Ribose + H+ + Nicotinamide in the cytosol. purine nucleosidase (nicotinamide) (EC 3.2.2.1), encoded by EF1921 or EF2587.
- H2O + Nicotinamide ⇌ Nicotinate + Ammonium in the cytosol. nicotinamidase, reversible (EC 3.5.1.19), encoded by EF3192 or EF3090.
- Phosphate + ncamrns ⇌ H+ + Alpha-D-Ribose 1-phosphate + Nicotinamide in the cytosol. purine-nucleoside phosphatase (nicotinamide) (EC 2.4.2.1), encoded by EF0186 or EF0187.
- D-Lactate ⇌ in the extracellular space. D-lactate exchange, encoded by unknown gene.
- → Nicotinate in the extracellular space. Nicotinate exchange, encoded by unknown gene.
- H+ ⇌ in the extracellular space. H+ exchange, encoded by unknown gene.
- H2O + L-Arginine → L-Citrulline + Ammonium in the cytosol. arginine deaminase (EC 3.5.3.6), encoded by EF0104.
- Sulfate ⇌ in the extracellular space. Sulfate exchange, encoded by unknown gene.
- H2O + L-Glutamyl-tRNA(Glu) → L-Glutamate + TRNA (Glu) in the cytosol. aminoacyl-tRNA hydrolase (L-glutamate), encoded by unknown gene.
- Nicotinamide adenine dinucleotide + Coenzyme A + (S)-3-Methyl-2-oxopentanoate ⇌ CO2 + 2mbutcoa + Nicotinamide adenine dinucleotide - reduced in the cytosol. isoleucine2methylbutanoate degradation for energy 1, encoded by unknown gene.
- Phosphate + 2mbutcoa ⇌ 2mbutp + Coenzyme A in the cytosol. isoleucine2methylbutanoate degradation for energy 2, encoded by unknown gene.
- 2mbutp + ADP → ATP + 2mbut in the cytosol. isoleucine2methylbutanoate degradation for energy 3, encoded by unknown gene.
- H2O + Sucrose → D-Fructose + D-Glucose in the cytosol. alpha-glucoside glucohydrolase (EC 3.2.1.48), encoded by EF1602 or EF1349.
- ATP + D-Fructose → ADP + H+ + D-Fructose 6-phosphate in the cytosol. fructokinase (EC 2.7.1.4), encoded by EF1179.
- D-Glucose ⇌ D-Fructose in the cytosol. xylose isomerase (EC 5.3.1.5), encoded by EF0556.
- Nitrate ⇌ in the extracellular space. Nitrate exchange, encoded by unknown gene.
- ATP + Undecaprenol → ADP + H+ + Undecaprenyl phosphate in the cytosol. undecaprenol kinase (EC 2.7.1.66), encoded by EF2439.
- L-Histidine ⇌ in the extracellular space. L-Histidine exchange, encoded by unknown gene.
- L-Aspartate ⇌ in the extracellular space. L-Aspartate exchange, encoded by unknown gene.
- Thymidine + GTP → H+ + DTMP + GDP in the cytosol. thymidine kinase (GTP:Thymidine) (EC 2.7.1.21), encoded by EF2555.
- H2O + H+ + N6 Acetyl LL 2 6 diaminoheptanedioate → Acetate + LL-2,6-Diaminoheptanedioate in the cytosol. acetyl-diaminopimelate deacetylase (EC 3.5.1.47), encoded by EF1134.
- L-Tyrosine ⇌ in the extracellular space. L-Tyrosine exchange, encoded by unknown gene.
- actn_R ⇌ in the extracellular space. (R)-Acetoin exchange, encoded by unknown gene.
- → Uracil in the extracellular space. Uracil exchange, encoded by unknown gene.
- → pnto_R in the extracellular space. (R)-Pantothenate exchange, encoded by unknown gene.
- H2O + Lactose → D-Galactose + D-Glucose in the cytosol. beta-galactosidase (EC 3.2.1.23), encoded by EF1851 or EF2709 or EF0813.
- D-Galactose ⇌ Alpha D galactose in the cytosol. aldose 1-epimerase (EC 5.1.3.3), encoded by EF1068 or EF0955.
- Alpha D galactose + ATP → Alpha-D-Galactose 1-phosphate + H+ + ADP in the cytosol. galactokinase (EC 2.7.1.6), encoded by EF1069.
- 3-Dehydroquinate ⇌ H2O + 3-Dehydroshikimate in the cytosol. 3-dehydroquinate dehydratase (EC 4.2.1.10), encoded by EF1731.
- Nicotinamide adenine dinucleotide phosphate - reduced + H+ + 3-Dehydroshikimate ⇌ Nicotinamide adenine dinucleotide phosphate + Shikimate in the cytosol. shikimate dehdrogenase (EC 1.1.1.25), encoded by EF1561.
- Nitrite ⇌ in the extracellular space. Nitrite exchange, encoded by unknown gene.
- L-Lysine ⇌ in the extracellular space. L-Lysine exchange, encoded by unknown gene.
- → Biotin in the extracellular space. Biotin exchange, encoded by unknown gene.